tetrahydrofolate biosynthesis in an organism or community that the file does not name
Subsystem of ecoli_k12_genome (kshitijtandon/fisabio-gapseq-workshop), a genome-scale metabolic model of an organism or community that the file does not name. It holds 10 reactions and 5 genes.

- ATP + L-Glutamate + 10-Formyltetrahydrofolate => Phosphate + H+ + ADP + 10-Formyl-THF-L-glutamate in the cytosol. 10-Formyltetrahydrofolate:L-glutamate ligase (ADP-forming) (EC 6.3.2.12), encoded by NP_416818.1.
- ABEE + 6-hydroxymethyl dihydropterin => H2O + Dihydropteroate in the cytosol. 2-amino-4-hydroxy-6-hydroxymethyl-7,8-dihydropteridine:4-aminobenzoate 2-amino-4-hydroxydihydropteridine-6-methenyltransferase (EC 2.5.1.15), encoded by NP_417644.4.
- ATP + L-Glutamate + Dihydropteroate => Phosphate + H+ + ADP + Dihydrofolate in the cytosol. 7,8-dihydropteroate:L-glutamate ligase (ADP-forming) (EC 6.3.2.12), encoded by NP_416818.1.
- NAD + Tetrahydrofolate <=> H+ + NADH + Dihydrofolate in the cytosol. 5,6,7,8-Tetrahydrofolate:NAD+ oxidoreductase (EC 1.5.1.3, 1.5.1.4), encoded by NP_415205.1 or NP_415619.1 or NP_416138.1.
- NADP + Tetrahydrofolate <=> H+ + NADPH + Dihydrofolate in the cytosol. 5,6,7,8-Tetrahydrofolate:NADP+ oxidoreductase (EC 1.5.1.3, 1.5.1.4), encoded by NP_415205.1 or NP_415619.1 or NP_416138.1.
- NAD + Dihydrofolate <=> H+ + NADH + Folate in the cytosol. Dihydrofolate:NAD+ oxidoreductase (EC 1.5.1.3, 1.5.1.4), encoded by NP_415205.1 or NP_415619.1 or NP_416138.1.
- H+ + NADPH + Folate => NADP + Dihydrofolate in the cytosol. Dihydrofolate:NADP+ oxidoreductase (EC 1.5.1.3, 1.5.1.4), encoded by NP_415205.1 or NP_415619.1 or NP_416138.1.
- 2 H+ + 2 NADPH + Folate => 2 NADP + Tetrahydrofolate in the cytosol. 5,6,7,8-tetrahydrofolate:NADP+ oxidoreductase (EC 1.5.1.3, 1.5.1.4), encoded by NP_415205.1 or NP_415619.1 or NP_416138.1.
- 2 H+ + 2 NADH + Folate => 2 NAD + Tetrahydrofolate in the cytosol. 5,6,7,8-Tetrahydrofolate:NAD+ oxidoreductase (EC 1.5.1.3, 1.5.1.4), encoded by NP_415205.1 or NP_415619.1 or NP_416138.1.
- ABEE + 2-Amino-4-hydroxy-6-hydroxymethyl-7-8-dihydropteridinediphosphate => PPi + H+ + Dihydropteroate in the cytosol. 2-amino-4-hydroxy-6-hydroxymethyl-7,8-dihydropteridine-diphosphate:4-aminobenzoate 2-amino-4-hydroxydihydropteridine-6-methenyltransferase (EC 2.5.1.15), encoded by NP_417644.4.